AGORA2 Escherichia coli P0299438 7: Pentose and glucuronate interconversions
Organism: Escherichia coli P0299438 7
16 reactions and 15 genes.

1. arabinose-5-phosphate isomerase (A5PISO), EC 5.3.1.13
   D-ribulose 5-phosphate(2-) <=> D-Arabinose 5-phosphate  (cytosol)
   Genes: ECP02994387_RS06010

2. altronate hydrolase (ALTRH), EC 4.2.1.7
   D-Altronate => 2-Dehydro-3-deoxy-D-gluconate + Water  (cytosol)
   Genes: ECP02994387_RS06550

3. 2-dehydro-3-deoxygluconokinase (DDGLK), EC 2.7.1.178, 2.7.1.45
   2-Dehydro-3-deoxy-D-gluconate + ATP => 2-Dehydro-3-deoxy-D-gluconate 6-phosphate + ADP + proton  (cytosol)
   Genes: ECP02994387_RS04700

4. L-arabinose isomerase (ARAI), EC 5.3.1.4
   L-arabinose <=> L-Ribulose  (cytosol)
   Genes: ECP02994387_RS22585

5. glucuronate isomerase (D-glucuronate) (GUI1), EC 5.3.1.12
   D-glucuronate <=> D-Fructuronate  (cytosol)
   Genes: ECP02994387_RS06545

6. Mannonate oxidoreductase (MANAO), EC 1.1.1.57
   D-Mannonate + Nicotinamide adenine dinucleotide <=> D-Fructuronate + proton + Nicotinamide adenine dinucleotide - reduced  (cytosol)
   Genes: ECP02994387_RS15490 or ECP02994387_RS00460

7. glucuronate isomerase (D-galacturonate) (GUI2), EC 5.3.1.12
   D-Galacturonate <=> D-Tagaturonate  (cytosol)
   Genes: ECP02994387_RS06545

8. tagaturonate reductase (TAGURr), EC 1.1.1.58
   D-Altronate + Nicotinamide adenine dinucleotide <=> proton + Nicotinamide adenine dinucleotide - reduced + D-Tagaturonate  (cytosol)
   Genes: ECP02994387_RS15620

9. 3-keto-L-gulonate 6-phosphate decarboxylase (KG6PDC), EC 4.1.1.85
   3-keto-L-gulonate-6-phosphate + proton => Carbon dioxide + L-Xylulose 5-phosphate  (cytosol)
   Genes: ECP02994387_RS00865

10. L-ribulose-5-phosphate 3-epimerase (RB5PE), EC 5.1.3.22, 5.-.-.-
   L-Ribulose 5-phosphate <=> L-Xylulose 5-phosphate  (cytosol)
   Genes: 1116042.3.3921_38.peg

11. D-mannonate hydrolyase (MNNH), EC 4.2.1.8
   D-Mannonate => 2-Dehydro-3-deoxy-D-gluconate + Water  (cytosol)
   Genes: ECP02994387_RS00465

12. L-ribulose-phosphate 4-epimerase (RBP4E), EC 5.1.3.4
   L-Ribulose 5-phosphate <=> D-xylulose 5-phosphate(2-)  (cytosol)
   Genes: ECP02994387_RS22590

13. Rhamnulokinase (RMK2), EC 2.7.1.5
   ATP + L-xylulose <=> ADP + proton + L-Xylulose 1-phosphate  (cytosol)
   Genes: ECP02994387_RS02715

14. xylose isomerase (XYLI1), EC 5.3.1.5
   aldehydo-D-xylose <=> D-xylulose  (cytosol)
   Genes: ECP02994387_RS04465

15. 3-Dehydro-L-gulonate:NAD+ 2-oxidoreductase (3DGUR), EC 1.1.1.130
   3-dehydro-L-gulonate + Nicotinamide adenine dinucleotide phosphate <=> (4R,5S)-4,5,6-trihydroxy-2,3-dioxohexanoate + proton + Nicotinamide adenine dinucleotide phosphate - reduced  (cytosol)
   Genes: ECP02994387_RS04420

16. 2,3 dioxo-L-gulonate reductase (DOGULNR), EC 1.1.1.-
   (4R,5S)-4,5,6-trihydroxy-2,3-dioxohexanoate + proton + Nicotinamide adenine dinucleotide - reduced => 3-dehydro-L-gulonate + Nicotinamide adenine dinucleotide  (cytosol)
   Genes: ECP02994387_RS04420

Genes: ECP02994387_RS04420, ECP02994387_RS06010, ECP02994387_RS06550, ECP02994387_RS22585, ECP02994387_RS04700, ECP02994387_RS06545, ECP02994387_RS00865, ECP02994387_RS15490, ECP02994387_RS00460, ECP02994387_RS00465, 1116042.3.3921_38.peg, ECP02994387_RS22590, ECP02994387_RS02715, ECP02994387_RS15620, ECP02994387_RS04465